Biotin metabolism in Firmicutes bacterium CAG:145
Subsystem of 1263005.0 (lanl/friendlyNets), a genome-scale metabolic model of Firmicutes bacterium CAG:145. It holds 5 reactions and 1 gene.
The model file names no subsystems; reactions are grouped by the subsystem or pathway that their identifiers have in BiGG, VMH, KEGG or MetaCyc, so a group may be only a fragment of its pathway.

1. Biotin:CoA ligase (AMP-forming), EC 6.2.1.11, 6.3.4.10, 6.3.4.11
   BIOT + ATP -> PPi + Biotinyl-5-AMP  (cytosol)
   Genes: CDB03810.1

2. Biotinyl-5'-AMP:apo-[carboxylase] ligase (AMP-forming), EC 6.3.4.10, 6.3.4.11, 6.3.4.15
   Biotinyl-5-AMP + Apo-[carboxylase] <-> AMP + H+ + Holo-[carboxylase]  (cytosol)
   Genes: CDB03810.1

3. pimelyl-[acyl-carrier protein] methyl ester hydrolase, EC 3.1.1.85
   O-[S-(6-methoxycarbonylhexanoyl)pantetheine-4'-phosphoryl]-L-serine(1-) residue + H2O -> Methanol + 7-Hydroxy-7-oxoheptanoyl-[acyl-carrier protein]  (cytosol)

4. RXN-11484, EC 2.3.1.47
   L-Alanine + H+ + 7-Hydroxy-7-oxoheptanoyl-[acyl-carrier protein] -> CO2 + 8-Amino-7-oxononanoate + ACP  (cytosol)

5. S-Adenosyl-L-methionine:8-amino-7-oxononanoate aminotransferase, EC 2.6.1.62
   8-Amino-7-oxononanoate + S-Adenosyl-L-methionine -> 7-8-Diaminononanoate + S-Adenosyl-4-methylthio-2-oxobutanoate  (cytosol)